AGORA2 Acinetobacter baumannii AB 908 13: Naphthalene degradation
Organism: Acinetobacter baumannii AB 908 13
4 reactions and 2 genes.

1. salicylate,NADH:oxygen oxidoreductase (HSNOOX), EC 1.14.13.1
   4-Hydroxymethylsalicylate + 2 H+ + NADH + O2 -> 4-Hydroxymethylcatechol + CO2 + H2O + NAD+  (cytosol)
   Genes: B763_RS0117450
   MetaNetX MNXR74932

2. salicylate,NADH:oxygen oxidoreductase (MCREAOOX), EC 1.14.13.1
   2 H+ + m-Cresotic acid + NADH + O2 -> 4-Methylcatechol + CO2 + H2O + NAD+  (cytosol)
   Genes: B763_RS0117450
   MetaNetX MNXR60327

3. Acetyl-CoA:acetoacetyl-CoA transferase, alpha subunit (EC 2.8.3.8) (SNCOAT), EC 2.8.3.-
   Naphthyl-2-methyl-succinic acid + Succinyl-CoA <-> Naphthyl-2-methyl-succinyl-CoA + Succinate  (cytosol)
   Genes: unknown gene and B763_RS0118715
   MetaNetX MNXR74912

4. salicylate,NADH:oxygen oxidoreductase (SNOOX), EC 1.14.13.1
   3-Methylsalicylate + 2 H+ + NADH + O2 -> 3-Methylcatechol + CO2 + H2O + NAD+  (cytosol)
   Genes: B763_RS0117450
   MetaNetX MNXR60320